MetaCyc:vitamin E biosynthesis (tocopherols) in an organism or community that the file does not name
Subsystem of Model Exported from COBRA Toolbox (emilpaulitz/PCM), a genome-scale metabolic model of an organism or community that the file does not name. It holds 8 reactions and 5 genes.

reaction | equation | compartment | EC | gene rule | PMID
R02521: 4-hydroxyphenylpyruvate:oxygen oxidoreductase (hydroxylating,decarboxylating); 1.13.11.27 | O2, oxygen + 3-(4-Hydroxyphenyl)pyruvate -> CO2, carbon dioxide + Homogentisate | chloroplast | 1.13.11.27 | AT1G06570 | -
R07500: phytyl-diphosphate:homogentisate phytyltransferase (decarboxylating) | [PR010401] Phytyl_diphosphate + Homogentisate -> CO2, carbon dioxide + Diphosphate, Pyrophosphate + 2-Methyl-6-phytylquinol | chloroplast | 2.5.1.115 | At2g18950 | -
R07501: S-adenosyl-L-methionine:2-methyl-6-phytyl-1,4-benzoquinol C3-methyltransferase | S-Adenosylmethionine + 2-Methyl-6-phytylquinol <-> Adenosylhomocysteine + H+, proton + 2,3-Dimethyl-5-phytylquinol | chloroplast | 2.1.1.295 | At3g63410 | -
R07508: rxn07339 | S-Adenosylmethionine + beta-Tocopherol <-> Adenosylhomocysteine + H+, proton + alpha-Tocopherol | chloroplast | - | unknown gene | -
R07502: gamma-tocopherol lyase (decyclizing) | 2,3-Dimethyl-5-phytylquinol <-> gamma-Tocopherol | chloroplast | 5.5.1.24 | At4g32770 | -
R07236: S-adenosyl-L-methionine:gamma-tocopherol 5-O-methyltransferase | S-Adenosylmethionine + gamma-Tocopherol -> Adenosylhomocysteine + H+, proton + alpha-Tocopherol | chloroplast | 2.1.1.95 | At1g64970 | -
R07503: delta-tocopherol lyase (decyclizing) | 2-Methyl-6-phytylquinol <-> delta-Tocopherol | chloroplast | 5.5.1.24 | At4g32770 | -
R07504: S-adenosyl-L-methionine:delta-tocopherol 5-O-methyltransferase | S-Adenosylmethionine + delta-Tocopherol -> Adenosylhomocysteine + H+, proton + beta-Tocopherol | chloroplast | 2.1.1.95 | At1g64970 | -

Genes: At1g64970, At2g18950, At3g63410, At4g32770, AT1G06570